# Metabolic pathways - Aspergillus niger (black aspergilli) (part 4 of 7)
KEGG pathway ang01100
Organism: Aspergillus niger (black aspergilli) (Eukaryotes > Fungi > Ascomycetes > Eurotiomycetes)
The steps and any description are KEGG's general ones. This genome's genes are matched to them by orthology.
Only part of this genome's gene assignments is listed here.

Further reactions
  2,5-Diaminopyrimidine nucleoside triphosphate <=> 2,5-Diamino-6-(5'-triphosphoryl-3',4'-trihydroxy-2'-oxopentyl)-amino-4-oxopyrimidine (R05048, EC 3.5.4.16). Catalysed by GTP cyclohydrolase IA: An09g05310.
  2,5-Diamino-6-(5'-triphosphoryl-3',4'-trihydroxy-2'-oxopentyl)-amino-4-oxopyrimidine <=> 7,8-Dihydroneopterin 3'-triphosphate. 7,8-Dihydroneopterin 3'-triphosphate + H2O <=> 2,5-Diamino-6-(5'-triphosphoryl-3',4'-trihydroxy-2'-oxopentyl)-amino-4-oxopyrimidine (R04639, EC 3.5.4.16). Catalysed by GTP cyclohydrolase IA: An09g05310.
  7,8-Dihydroneopterin 3'-triphosphate <=> 7,8-Dihydroneopterin. 7,8-Dihydroneopterin 3'-triphosphate + 3 H2O <=> 7,8-Dihydroneopterin + 3 Orthophosphate (R04620, EC 3.1.3.1). Catalysed by alkaline phosphatase D: An09g06330.
  Dihydropteroate <=> Dihydrofolate. ATP + Dihydropteroate + L-Glutamate <=> ADP + Orthophosphate + Dihydrofolate (R02237, EC 6.3.2.17). Catalysed by folylpolyglutamate synthase: An04g09750.
  ent-Kaurene <=> Kaur-16-en-18-ol. ent-Kaurene + [Reduced NADPH---hemoprotein reductase] + Oxygen <=> Kaur-16-en-18-ol + [Oxidized NADPH---hemoprotein reductase] + H2O (R06291, EC 1.14.14.86). Catalysed by ent-kaurene oxidase: An11g09260, An18g02700.
  Kaur-16-en-18-ol <=> Kaur-16-en-18-al. Kaur-16-en-18-ol + [Reduced NADPH---hemoprotein reductase] + Oxygen <=> Kaur-16-en-18-al + [Oxidized NADPH---hemoprotein reductase] + 2 H2O (R06292, EC 1.14.14.86). Catalysed by ent-kaurene oxidase: An11g09260, An18g02700.
  Kaur-16-en-18-al <=> Kaur-16-en-18-oic acid. Kaur-16-en-18-al + [Reduced NADPH---hemoprotein reductase] + Oxygen <=> Kaur-16-en-18-oic acid + [Oxidized NADPH---hemoprotein reductase] + H2O (R06293, EC 1.14.14.86). Catalysed by ent-kaurene oxidase: An11g09260, An18g02700.
  Uroporphyrinogen III <=> Precorrin 2. 2 S-Adenosyl-L-methionine + Uroporphyrinogen III <=> 2 S-Adenosyl-L-homocysteine + Precorrin 2 (R03194, EC 2.1.1.107). Catalysed by uroporphyrin-III C-methyltransferase: An11g09700.
  5-Phospho-alpha-D-ribose 1-diphosphate + L-Glutamine <=> 5-Phosphoribosylamine. 5-Phosphoribosylamine + Diphosphate + L-Glutamate <=> L-Glutamine + 5-Phospho-alpha-D-ribose 1-diphosphate + H2O (R01072, EC 2.4.2.14). Catalysed by amidophosphoribosyltransferase: An15g01760.
  1-(5-Phospho-D-ribosyl)-5-amino-4-imidazolecarboxylate <=> 1-(5'-Phosphoribosyl)-5-amino-4-(N-succinocarboxamide)-imidazole. ATP + 1-(5-Phospho-D-ribosyl)-5-amino-4-imidazolecarboxylate + L-Aspartate <=> ADP + Orthophosphate + 1-(5'-Phosphoribosyl)-5-amino-4-(N-succinocarboxamide)-imidazole (R04591, EC 6.3.2.6). Catalysed by phosphoribosylaminoimidazole-succinocarboxamide synthase: An11g10150.
  1-(5'-Phosphoribosyl)-5-amino-4-(N-succinocarboxamide)-imidazole <=> 1-(5'-Phosphoribosyl)-5-amino-4-imidazolecarboxamide. 1-(5'-Phosphoribosyl)-5-amino-4-(N-succinocarboxamide)-imidazole <=> Fumarate + 1-(5'-Phosphoribosyl)-5-amino-4-imidazolecarboxamide (R04559, EC 4.3.2.2). Catalysed by adenylosuccinate lyase: An02g04020.
  1-(5'-Phosphoribosyl)-5-amino-4-imidazolecarboxamide <=> 1-(5'-Phosphoribosyl)-5-formamido-4-imidazolecarboxamide. 10-Formyltetrahydrofolate + 1-(5'-Phosphoribosyl)-5-amino-4-imidazolecarboxamide <=> Tetrahydrofolate + 1-(5'-Phosphoribosyl)-5-formamido-4-imidazolecarboxamide (R04560, EC 2.1.2.3). Catalysed by phosphoribosylaminoimidazolecarboxamide formyltransferase / IMP cyclohydrolase: An04g02060.
  1-(5'-Phosphoribosyl)-5-formamido-4-imidazolecarboxamide <=> IMP. IMP + H2O <=> 1-(5'-Phosphoribosyl)-5-formamido-4-imidazolecarboxamide (R01127, EC 3.5.4.10). Catalysed by phosphoribosylaminoimidazolecarboxamide formyltransferase / IMP cyclohydrolase: An04g02060.
  5-Oxopentanoate <=> Glutarate. 5-Oxopentanoate + NAD+ + H2O <=> Glutarate + NADH + H+ (R02401, EC 1.2.1.20). Catalysed by succinate-semialdehyde dehydrogenase / glutarate-semialdehyde dehydrogenase: An04g02610.
  Glutaryl-CoA <=> Crotonoyl-CoA. Glutaryl-CoA + Electron-transferring flavoprotein <=> Crotonoyl-CoA + Reduced electron-transferring flavoprotein + CO2 (R02488, EC 1.3.8.6). Catalysed by glutaryl-CoA dehydrogenase: An11g10470.
  N-(5'-Phospho-D-1'-ribulosylformimino)-5-amino-1-(5''-phospho-D-ribosyl)-4-imidazolecarboxamide <=> D-erythro-1-(Imidazol-4-yl)glycerol 3-phosphate. N-(5'-Phospho-D-1'-ribulosylformimino)-5-amino-1-(5''-phospho-D-ribosyl)-4-imidazolecarboxamide + L-Glutamine <=> D-erythro-1-(Imidazol-4-yl)glycerol 3-phosphate + 1-(5'-Phosphoribosyl)-5-amino-4-imidazolecarboxamide + L-Glutamate (R04558, EC 4.3.2.10). Catalysed by imidazole glycerol-phosphate synthase: An02g14890.
  Uroporphyrinogen III <=> Coproporphyrinogen III. Uroporphyrinogen III <=> Coproporphyrinogen III + 4 CO2 (R03197, EC 4.1.1.37). Catalysed by uroporphyrinogen decarboxylase: An01g04250.
  Malonyl-[acp] methyl ester <=> 3-Ketoglutaryl-[acp] methyl ester. Malonyl-[acp] methyl ester + Malonyl-[acyl-carrier protein] <=> 3-Ketoglutaryl-[acp] methyl ester + CO2 + Acyl-carrier protein (R10115, EC 2.3.1.179). Catalysed by 3-oxoacyl-[acyl-carrier-protein] synthase II: An02g14220.
  3-Ketoglutaryl-[acp] methyl ester <=> 3-Hydroxyglutaryl-[acp] methyl ester. 3-Ketoglutaryl-[acp] methyl ester + NADPH + H+ <=> 3-Hydroxyglutaryl-[acp] methyl ester + NADP+ (R10116, EC 1.1.1.100). Catalysed by 3-oxoacyl-[acyl-carrier protein] reductase: An03g02840, An07g01830, An12g05100, An16g04520.
  Glutaryl-[acp] methyl ester <=> 3-Ketopimeloyl-[acp] methyl ester. Glutaryl-[acp] methyl ester + Malonyl-[acyl-carrier protein] <=> 3-Ketopimeloyl-[acp] methyl ester + CO2 + Acyl-carrier protein (R10119, EC 2.3.1.179). Catalysed by 3-oxoacyl-[acyl-carrier-protein] synthase II: An02g14220.
  3-Ketopimeloyl-[acp] methyl ester <=> 3-Hydroxypimeloyl-[acp] methyl ester. 3-Ketopimeloyl-[acp] methyl ester + NADPH + H+ <=> 3-Hydroxypimeloyl-[acp] methyl ester + NADP+ (R10120, EC 1.1.1.100). Catalysed by 3-oxoacyl-[acyl-carrier protein] reductase: An03g02840, An07g01830, An12g05100, An16g04520.
  GTP <=> 2,5-Diamino-6-(5-phospho-D-ribosylamino)pyrimidin-4(3H)-one. GTP + 4 H2O <=> Formate + 2,5-Diamino-6-(5-phospho-D-ribosylamino)pyrimidin-4(3H)-one + 2 Orthophosphate (R00425, EC 3.5.4.25). Catalysed by GTP cyclohydrolase II: An08g06370.
  1-Phosphatidyl-D-myo-inositol <=> (GlcNAc)1 (Ino-P)1. UDP-N-acetyl-D-glucosamine + 1-Phosphatidyl-D-myo-inositol <=> UDP + G00143 (R05916, EC 2.4.1.198). Catalysed by phosphatidylinositol N-acetylglucosaminyltransferase subunit A: An01g09910; phosphatidylinositol N-acetylglucosaminyltransferase subunit Q: An16g03530.
  (GlcN)1 (Ino-P)1 <=> (GlcN)1 (Ino(acyl)-P)1. G00144 + Palmitoyl-CoA <=> G00145 + CoA (R05918, EC 2.3.-.-). Catalysed by glucosaminylphosphatidylinositol acyltransferase: An01g12990 (ANI_1_1756014).
  (GlcN)1 (Ino(acyl)-P)1 <=> (GlcN)1 (Ino(acyl)-P)1 (Man)1. Dolichyl phosphate D-mannose + G00145 <=> Dolichyl phosphate + G00146 (R05919, EC 2.4.1.-). Catalysed by GPI mannosyltransferase 1 subunit M: An12g01880.
  L-Aspartate 4-semialdehyde <=> (2S,4S)-4-Hydroxy-2,3,4,5-tetrahydrodipicolinate. L-Aspartate 4-semialdehyde + Pyruvate <=> (2S,4S)-4-Hydroxy-2,3,4,5-tetrahydrodipicolinate + H2O (R10147, EC 4.3.3.7). Catalysed by 4-hydroxy-tetrahydrodipicolinate synthase: An11g03880.
  (GlcA)2 (GlcN)1 (GlcNAc)1 (S)3 <=> (GlcA)2 (GlcN)1 (GlcNAc)1 (S)2. G13036 + H2O <=> G13037 + Sulfate (R07814, EC 3.10.1.1). Catalysed by N-sulfoglucosamine sulfohydrolase: An07g01010.
  (GlcA)2 (GlcNAc)1 (S)1 <=> (GlcA)1 (GlcNAc)1 (S)1. G13040 + H2O <=> G09660 + D-Glucuronate (R07818, EC 3.2.1.31). Catalysed by beta-glucuronidase: An01g01260.
  5-Carboxy-2-pentenoyl-CoA <=> (3S)-3-Hydroxyadipyl-CoA. 5-Carboxy-2-pentenoyl-CoA + H2O <=> (3S)-3-Hydroxyadipyl-CoA (R06942, EC 4.2.1.17). Catalysed by enoyl-CoA hydratase: An02g02820.
  (3S)-3-Hydroxyadipyl-CoA <=> 3-Oxoadipyl-CoA. (3S)-3-Hydroxyadipyl-CoA + NAD+ <=> 3-Oxoadipyl-CoA + NADH + H+ (R06941, EC 1.1.1.157, 1.1.1.35). Catalysed by 3-hydroxyacyl-CoA dehydrogenase: An12g03260, An19g00140; 3-hydroxybutyryl-CoA dehydrogenase: An14g00430.
  L-Tryptophan <=> L-Formylkynurenine. L-Tryptophan + Oxygen <=> L-Formylkynurenine (R00678, EC 1.13.11.52). Catalysed by indoleamine 2,3-dioxygenase: An09g04250.
  3-Hydroxy-L-kynurenine <=> 3-Hydroxyanthranilate. 3-Hydroxy-L-kynurenine + H2O <=> 3-Hydroxyanthranilate + L-Alanine (R02668, EC 3.7.1.3). Catalysed by kynureninase: An04g07200.
  Quinolinate <=> Nicotinate D-ribonucleotide. Nicotinate D-ribonucleotide + Diphosphate + CO2 <=> Quinolinate + 5-Phospho-alpha-D-ribose 1-diphosphate (R03348, EC 2.4.2.19). Catalysed by nicotinate-nucleotide pyrophosphorylase (carboxylating): An11g10910.
  (2S,3R)-3-Hydroxybutane-1,2,3-tricarboxylate <=> Succinate. (2S,3R)-3-Hydroxybutane-1,2,3-tricarboxylate <=> Pyruvate + Succinate (R00409, EC 4.1.3.30). Catalysed by methylisocitrate lyase: An10g00820.
  4-Hydroxy-3-polyprenylbenzoate <=> 3,4-Dihydroxy-5-polyprenylbenzoate. 4-Hydroxy-3-polyprenylbenzoate + 2 Reduced [2Fe-2S] ferredoxin + Oxygen + 2 H+ <=> 3,4-Dihydroxy-5-polyprenylbenzoate + 2 Oxidized [2Fe-2S] ferredoxin + H2O (R08770, EC 1.14.15.45). Catalysed by 4-hydroxy-3-polyprenylbenzoate 5-hydroxylase / 2-methoxy-6-polyprenylphenol 4-hydroxylase: An01g08500.
  D-Fructose 6-phosphate <=> D-Mannose 6-phosphate. D-Mannose 6-phosphate <=> D-Fructose 6-phosphate (R00772, EC 5.3.1.8). Catalysed by mannose-6-phosphate isomerase: An04g03200, An08g06350.
  Oxaloacetate <=> L-Aspartate. L-Aspartate + 2-Oxoglutarate <=> Oxaloacetate + L-Glutamate (R00355, EC 2.6.1.1). Catalysed by aspartate aminotransferase, cytoplasmic: An09g02390, An12g07870, An16g05570; aspartate aminotransferase, mitochondrial: An04g06380.
  Pyruvate <=> L-Alanine. L-Alanine + 2-Oxoglutarate <=> Pyruvate + L-Glutamate (R00258, EC 2.6.1.2). Catalysed by alanine transaminase: An11g02620.
  Glycine <=> 5-Aminolevulinate. Succinyl-CoA + Glycine <=> 5-Aminolevulinate + CoA + CO2 (R00830, EC 2.3.1.37). Catalysed by 5-aminolevulinate synthase: An17g01480.
  L-Glutamate <=> N-Acetyl-L-glutamate. Acetyl-CoA + L-Glutamate <=> CoA + N-Acetyl-L-glutamate (R00259, EC 2.3.1.1). Catalysed by amino-acid N-acetyltransferase: An03g02930.
  3-Dehydroquinate <=> 3-Dehydroshikimate. 3-Dehydroquinate <=> 3-Dehydroshikimate + H2O (R03084, EC 4.2.1.10). Catalysed by 3-dehydroquinate dehydratase I: An04g00790.
  Acetate <=> Acetyl phosphate. ATP + Acetate <=> ADP + Acetyl phosphate (R00315, EC 2.7.2.1). Catalysed by acetate kinase: An02g06420.
  Acetate <=> Acetyl-CoA. ATP + Acetate + CoA <=> AMP + Diphosphate + Acetyl-CoA (R00235, EC 6.2.1.1). Catalysed by acetyl-CoA synthetase: An04g05620.
  L-Gulonate <=> L-Gulono-1,4-lactone. L-Gulono-1,4-lactone + H2O <=> L-Gulonate (R02933, EC 3.1.1.17). Catalysed by gluconolactonase: An05g02030, An10g00900.
  2-Oxo-3-hydroxy-4-phosphobutanoate <=> O-Phospho-4-hydroxy-L-threonine. O-Phospho-4-hydroxy-L-threonine + 2-Oxoglutarate <=> 2-Oxo-3-hydroxy-4-phosphobutanoate + L-Glutamate (R05085, EC 2.6.1.52). Catalysed by phosphoserine aminotransferase: An02g00890.
  D-Galactonate <=> 2-Dehydro-3-deoxy-D-galactonate. D-Galactonate <=> 2-Dehydro-3-deoxy-D-galactonate + H2O (R03033, EC 4.2.1.6). Catalysed by galactonate dehydratase: An04g02760, An18g04330.
  AMP <=> IMP. AMP + H2O <=> IMP + Ammonia (R00181, EC 3.5.4.6). Catalysed by AMP deaminase: An03g06970.
  Adenosine <=> Inosine. Adenosine + H2O <=> Inosine + Ammonia (R01560, EC 3.5.4.4). Catalysed by adenosine deaminase: An16g02890; adenosine deaminase CECR1: An08g10280.
  Hypoxanthine <=> Xanthine. Hypoxanthine + NAD+ + H2O <=> Xanthine + NADH + H+ (R01768, EC 1.17.1.4). Catalysed by xanthine dehydrogenase/oxidase: An03g01530, An04g05440.
  Hypoxanthine <=> Xanthine. Hypoxanthine + Oxygen + H2O <=> Xanthine + Hydrogen peroxide (R01769, EC 1.17.3.2). Catalysed by xanthine dehydrogenase/oxidase: An03g01530, An04g05440.
  Thiamin monophosphate <=> Thiamine. Thiamin monophosphate + H2O <=> Thiamine + Orthophosphate (R02135, EC 3.1.3.2). Catalysed by acid phosphatase: An01g10750, An03g05930, An04g02600, An14g01550.
  17alpha-Hydroxyprogesterone <=> 5alpha-Pregnan-17alpha-ol-3,20-dione. 5alpha-Pregnan-17alpha-ol-3,20-dione + NADP+ <=> 17alpha-Hydroxyprogesterone + NADPH + H+ (R13215, EC 1.3.1.22). Catalysed by 3-oxo-5-alpha-steroid 4-dehydrogenase 1: An04g01740.
  2-trans,6-trans-Farnesal <=> Farnesoic acid. 2-trans,6-trans-Farnesal + NAD+ + H2O <=> Farnesoic acid + NADH + H+ (R08146, EC 1.2.1.3). Catalysed by aldehyde dehydrogenase (NAD+): An04g03400, aldA, An08g10820, An10g00850, An18g04130.
  5,6-Dihydrouracil <=> 3-Ureidopropionate. 5,6-Dihydrouracil + H2O <=> 3-Ureidopropionate (R02269, EC 3.5.2.2). Catalysed by dihydropyrimidinase: An08g05950, An13g03910.
  (R)-5,6-Dihydrothymine <=> (R)-3-Ureidoisobutyrate. (R)-5,6-Dihydrothymine + H2O <=> (R)-3-Ureidoisobutyrate (R03055, EC 3.5.2.2). Catalysed by dihydropyrimidinase: An08g05950, An13g03910.
  L-Threonine <=> 2-Oxobutanoate. L-Threonine <=> 2-Oxobutanoate + Ammonia (R00996, EC 4.3.1.19). Catalysed by threonine dehydratase: An04g02580, An09g03960; L-serine/L-threonine ammonia-lyase: An04g02220.
  (Gal)1 (GlcNAc)2 (S)1 <=> (Gal)1 (GlcNAc)1 (S)1. G13074 + H2O <=> G01391 + N-Acetyl-D-glucosamine (R07809, EC 3.2.1.52). Catalysed by hexosaminidase: An01g01920, An03g02960, An09g02240.
  (Gal)1 (GlcNAc)2 (S)2 <=> (Gal)1 (GlcNAc)1 (S)1. G13073 + H2O <=> G01391 + N-Acetyl-D-glucosamine 6-sulfate (R07810, EC 3.2.1.52). Catalysed by hexosaminidase: An01g01920, An03g02960, An09g02240.
  Ammonia <=> L-Glutamine. ATP + L-Glutamate + Ammonia <=> ADP + Orthophosphate + L-Glutamine (R00253, EC 6.3.1.2). Catalysed by glutamine synthetase: An01g08800, An14g01460, An15g01850.
  (2R)-3-Sulfolactate <=> 3-Sulfopyruvate. (2R)-3-Sulfolactate + NAD+ <=> 3-Sulfopyruvate + NADH + H+ (R07136, EC 1.1.1.37). Catalysed by malate dehydrogenase: An07g02160, An11g07190, An15g00070.
  L-Aspartate <=> beta-Alanine. L-Aspartate <=> beta-Alanine + CO2 (R00489, EC 4.1.1.15). Catalysed by glutamate decarboxylase: An02g06860, An08g08840, An15g04770.
  (R)-Pantoate + beta-Alanine <=> Pantothenate. ATP + (R)-Pantoate + beta-Alanine <=> AMP + Diphosphate + Pantothenate (R02473, EC 6.3.2.1). Catalysed by pantoate--beta-alanine ligase: An18g01970.
  D-4'-Phosphopantothenate <=> (R)-4'-Phosphopantothenoyl-L-cysteine. ATP + D-4'-Phosphopantothenate + L-Cysteine <=> AMP + Diphosphate + (R)-4'-Phosphopantothenoyl-L-cysteine (R04230, EC 6.3.2.51). Catalysed by phosphopantothenate---cysteine ligase (ATP): An02g13510.
  Palmitoyl-CoA <=> 3-Dehydrosphinganine. Palmitoyl-CoA + L-Serine <=> 3-Dehydrosphinganine + CoA + CO2 (R01281, EC 2.3.1.50). Catalysed by serine palmitoyltransferase: An01g06870, An06g01540.
  N-Acylsphingosine <=> Sphingosine. N-Acylsphingosine + H2O <=> Fatty acid + Sphingosine (R01494, EC 3.5.1.23). Catalysed by neutral ceramidase: An18g05500.
  (8S)-3',8-Cyclo-7,8-dihydroguanosine 5'-triphosphate <=> Precursor Z. (8S)-3',8-Cyclo-7,8-dihydroguanosine 5'-triphosphate + H2O <=> Precursor Z + Diphosphate (R11372, EC 4.6.1.17). Catalysed by cyclic pyranopterin monophosphate synthase: An09g03020.
  Spermine <=> 3-Aminopropanal. Spermine + Oxygen + H2O <=> Spermidine + 3-Aminopropanal + Hydrogen peroxide (R09076, EC 1.5.3.16). Catalysed by polyamine oxidase: An08g01910, An09g02560, An13g02480.
  3-Aminopropanal <=> beta-Alanine. 3-Aminopropanal + NAD+ + H2O <=> beta-Alanine + NADH + H+ (R00904, EC 1.2.1.3). Catalysed by aldehyde dehydrogenase (NAD+): An04g03400, aldA, An08g10820, An10g00850, An18g04130.
  8-Amino-7-(carboxyamino)nonanoate <=> Dethiobiotin. 8-Amino-7-(carboxyamino)nonanoate + ATP <=> Dethiobiotin + ADP + Orthophosphate (R12934, EC 6.3.3.3). Catalysed by bifunctional dethiobiotin synthetase / spermidine---8-amino-7-oxononanoate transaminase: An15g01990.
  L-Glutamate + L-Cysteine <=> gamma-L-Glutamyl-L-cysteine. ATP + L-Glutamate + L-Cysteine <=> ADP + Orthophosphate + gamma-L-Glutamyl-L-cysteine (R00894, EC 6.3.2.2). Catalysed by glutamate---cysteine ligase catalytic subunit: An02g09720, An08g01270.
  S-(Hercyn-2-yl)-L-cysteine S-oxide <=> Ergothioneine. S-(Hercyn-2-yl)-L-cysteine S-oxide + Reduced acceptor <=> Ergothioneine + Pyruvate + Ammonia + Acceptor (R11023, EC 4.4.1.36). Catalysed by hercynylcysteine S-oxide lyase: An02g02030 (ANI_1_278024), An05g02190 (ANI_1_570044).
  N-Acetyl-alpha-D-galactosamine 1-phosphate <=> UDP-N-acetyl-D-galactosamine. UTP + N-Acetyl-alpha-D-galactosamine 1-phosphate <=> Diphosphate + UDP-N-acetyl-D-galactosamine (R10183, EC 2.7.7.83). Catalysed by UDP-N-acetylglucosamine/UDP-N-acetylgalactosamine diphosphorylase: An12g00480.
  Testosterone <=> Dihydrotestosterone. Dihydrotestosterone + NADP+ <=> Testosterone + NADPH + H+ (R02497, EC 1.3.1.22). Catalysed by 3-oxo-5-alpha-steroid 4-dehydrogenase 1: An04g01740; 3-oxo-5-alpha-steroid 4-dehydrogenase 3 / polyprenol reductase: An18g04290.
  S-Adenosyl-L-methionine <=> S-Adenosyl-L-homocysteine. S-Adenosyl-L-methionine + DNA cytosine <=> S-Adenosyl-L-homocysteine + 5-Methylcytosine in DNA (R04858, EC 2.1.1.37). Catalysed by DNA (cytosine-5)-methyltransferase 1: An15g01770.
  GDP <=> GTP. ATP + GDP <=> ADP + GTP (R00330, EC 2.7.4.6). Catalysed by nucleoside-diphosphate kinase: An09g05870.
  1D-myo-Inositol 3-phosphate <=> myo-Inositol. 1D-myo-Inositol 3-phosphate + H2O <=> myo-Inositol + Orthophosphate (R01187, EC 3.1.3.25). Catalysed by myo-inositol-1(or 4)-monophosphatase: An03g03700.
  Glycerone <=> Glycerone phosphate. ATP + Glycerone <=> ADP + Glycerone phosphate (R01011, EC 2.7.1.29). Catalysed by triose/dihydroxyacetone kinase / FAD-AMP lyase (cyclizing): An14g06500.
  (S)-Malate <=> Pyruvate + CO2. (S)-Malate + NADP+ <=> Pyruvate + CO2 + NADPH + H+ (R00216, EC 1.1.1.40). Catalysed by malate dehydrogenase (oxaloacetate-decarboxylating)(NADP+): An05g00930.
  D-erythro-3-Methylmalate <=> 2-Oxobutanoate. 2-Oxobutanoate + CO2 + NADH + H+ <=> D-erythro-3-Methylmalate + NAD+ (R00994, EC 1.1.1.85). Catalysed by 3-isopropylmalate dehydrogenase: leu2A, leu2B.
  2,5-Dioxopentanoate <=> 2-Oxoglutarate. 2,5-Dioxopentanoate + NADP+ + H2O <=> 2-Oxoglutarate + NADPH + H+ (R00264, EC 1.2.1.3). Catalysed by aldehyde dehydrogenase (NAD+): An04g03400, aldA, An08g10820, An10g00850, An18g04130.
  L-Ornithine <=> L-Glutamate 5-semialdehyde. L-Ornithine + 2-Oxoglutarate <=> L-Glutamate 5-semialdehyde + L-Glutamate (R00667, EC 2.6.1.13). Catalysed by ornithine--oxo-acid transaminase: An11g08870.
  Phenylpyruvate <=> L-Phenylalanine. L-Phenylalanine + 2-Oxoglutarate <=> Phenylpyruvate + L-Glutamate (R00694, EC 2.6.1.1, 2.6.1.5, 2.6.1.57). Catalysed by aromatic amino acid aminotransferase I / 2-aminoadipate transaminase: An02g00030, An02g05540; aspartate aminotransferase, cytoplasmic: An09g02390, An12g07870, An16g05570; aspartate aminotransferase, mitochondrial: An04g06380.
  1D-myo-Inositol 1,3,4,6-tetrakisphosphate <=> 1D-myo-Inositol 1,3,4,5,6-pentakisphosphate. ATP + 1D-myo-Inositol 1,3,4,6-tetrakisphosphate <=> ADP + 1D-myo-Inositol 1,3,4,5,6-pentakisphosphate (R03478, EC 2.7.1.140). Catalysed by inositol-polyphosphate multikinase: An18g04520.
  1D-myo-Inositol 1,3,4,5,6-pentakisphosphate <=> Phytic acid. Phytic acid + ADP <=> 1D-myo-Inositol 1,3,4,5,6-pentakisphosphate + ATP (R05202, EC 2.7.1.158). Catalysed by inositol-pentakisphosphate 2-kinase: An04g07130.
  Phosphatidylethanolamine <=> Phosphatidyl-N-methylethanolamine. S-Adenosyl-L-methionine + Phosphatidylethanolamine <=> S-Adenosyl-L-homocysteine + Phosphatidyl-N-methylethanolamine (R02056, EC 2.1.1.17). Catalysed by phosphatidylethanolamine N-methyltransferase: An15g06310.
  Malonyl-CoA <=> 6-Methylsalicylate. Acetyl-CoA + 3 Malonyl-CoA + NADPH + H+ <=> 6-Methylsalicylate + 4 CoA + 3 CO2 + NADP+ + H2O (R07253, EC 2.3.1.165). Catalysed by 6-methylsalicylic acid synthase: An10g00140.
  L-Glutamate 5-semialdehyde <=> L-Glutamate. L-Glutamate 5-semialdehyde + NADP+ + H2O <=> L-Glutamate + NADPH + H+ (R13148, EC 1.2.1.88). Catalysed by 1-pyrroline-5-carboxylate dehydrogenase: An02g02290, An07g05000, An11g06140.
  myo-Inositol <=> D-Glucuronate. myo-Inositol + Oxygen <=> D-Glucuronate + H2O (R01184, EC 1.13.99.1). Catalysed by inositol oxygenase: An04g09500, An16g04760.
  O-Acetyl-L-serine + Hydrogen sulfide <=> L-Cysteine. O-Acetyl-L-serine + Hydrogen sulfide <=> L-Cysteine + Acetate (R00897, EC 2.5.1.47). Catalysed by cysteine synthase: An02g10750; O-acetylhomoserine/O-acetylserine sulfhydrylase: An09g06710.
  N-Acylsphingosine <=> Glucosylceramide. UDP-glucose + N-Acylsphingosine <=> UDP + Glucosylceramide (R01497, EC 2.4.1.80). Catalysed by ceramide glucosyltransferase: An07g03380.
  Sphingosine <=> Sphingosine 1-phosphate. Sphingosine + ATP <=> Sphingosine 1-phosphate + ADP (R01926, EC 2.7.1.91). Catalysed by sphingosine kinase: An08g03280.
  Betaine aldehyde <=> Betaine. Betaine aldehyde + NAD+ + H2O <=> Betaine + NADH + 2 H+ (R02565, EC 1.2.1.8). Catalysed by betaine-aldehyde dehydrogenase: An16g09060.
  Betaine aldehyde <=> Betaine. Betaine aldehyde + NADP+ + H2O <=> Betaine + NADPH + 2 H+ (R02566, EC 1.2.1.8). Catalysed by betaine-aldehyde dehydrogenase: An16g09060.
  UDP-alpha-D-galactose <=> UDP-alpha-D-galactofuranose (R00505, EC 5.4.99.9). Catalysed by UDP-galactopyranose mutase: An02g08660.
  Hexadecanoic acid <=> Palmitoyl-CoA. ATP + Hexadecanoic acid + CoA <=> AMP + Palmitoyl-CoA + Diphosphate (R01280, EC 6.2.1.3). Catalysed by long-chain-fatty-acid---CoA ligase: An09g06740, An16g05150.
  Ubiquinone + NADH + H+ => Ubiquinol + NAD+. Ubiquinone + NADH + H+ + 4 H+ <=> Ubiquinol + NAD+ + 4 H+ (R11945, EC 7.1.1.2). Catalysed by NADH-ubiquinone oxidoreductase chain 1: nad1 (Asnifp02); NADH-ubiquinone oxidoreductase chain 2: nad2 (Asnifp16); NADH-ubiquinone oxidoreductase chain 3: nad3 (Asnifp12); NADH-ubiquinone oxidoreductase chain 4: nad4 (Asnifp05); NADH-ubiquinone oxidoreductase chain 4L: nad4L (Asnifp14); NADH-ubiquinone oxidoreductase chain 5: nad5 (Asnifp15); NADH-ubiquinone oxidoreductase chain 6: nad6 (Asnifp08); NADH dehydrogenase (ubiquinone) Fe-S protein 2: An02g05470; NADH dehydrogenase (ubiquinone) flavoprotein 1: nuo51 (An04g05640).
  D-Ribose 5-phosphate <=> 5-Phospho-alpha-D-ribose 1-diphosphate. ATP + D-Ribose 5-phosphate <=> AMP + 5-Phospho-alpha-D-ribose 1-diphosphate (R01049, EC 2.7.6.1). Catalysed by ribose-phosphate pyrophosphokinase: An02g09240, An04g05860, An07g02210.
  (Glc)3 (GlcNAc)2 (Man)9 (PP-Dol)1 + Protein asparagine <=> Dolichyl diphosphate + (Glc)3 (GlcNAc)2 (Man)9 (Asn)1. Protein asparagine + G00008 <=> Dolichyl diphosphate + G00009 (R05976, EC 2.4.99.18). Catalysed by dolichyl-diphosphooligosaccharide---protein glycosyltransferase subunit 1 (ribophorin I): ostA (An02g14560); dolichyl-diphosphooligosaccharide---protein glycosyltransferase subunit 2 (ribophorin II): An04g03495; dolichyl-diphosphooligosaccharide---protein glycosyltransferase subunit 3/6: An02g14930.
  ADP + Orthophosphate <=> ATP + H2O. ATP + H2O <=> ADP + Orthophosphate (R00086, EC 3.6.1.5). Catalysed by Golgi apyrase: An14g02370.
  D-Ribose 5-phosphate + D-Glyceraldehyde 3-phosphate + L-Glutamine <=> Pyridoxal phosphate. D-Ribose 5-phosphate + D-Glyceraldehyde 3-phosphate + L-Glutamine <=> Pyridoxal phosphate + L-Glutamate + 3 H2O + Orthophosphate (R10089, EC 4.3.3.6). Catalysed by pyridoxal 5'-phosphate synthase pdxS subunit: An03g04280.
  2-Oxoadipate <=> Glutaryl-CoA. 2-Oxoadipate + CoA + NAD+ <=> Glutaryl-CoA + CO2 + NADH + H+ (R01933, EC 1.2.1.-). Catalysed by dihydrolipoyl dehydrogenase: An07g06840; 2-oxoglutarate dehydrogenase E2 component (dihydrolipoamide succinyltransferase): An11g11280.
  (R)-Mevalonate <=> Mevalonyl-CoA (R13751). Catalysed by mevalonyl-CoA ligase: An06g01320.
  Malonyl-[acyl-carrier protein] + Hexadecanoyl-[acp] <=> 3-Oxostearoyl-[acp]. Hexadecanoyl-[acp] + Malonyl-[acyl-carrier protein] <=> 3-Oxostearoyl-[acp] + Acyl-carrier protein + CO2 (R07762, EC 2.3.1.179, 2.3.1.199). Catalysed by 3-oxoacyl-[acyl-carrier-protein] synthase II: An02g14220; fatty acid elongase 3: An02g09910.
  3-Oxostearoyl-[acp] <=> (3R)-3-Hydroxyoctadecanoyl-[acyl-carrier protein]. 3-Oxostearoyl-[acp] + NADPH + H+ <=> (3R)-3-Hydroxyoctadecanoyl-[acyl-carrier protein] + NADP+ (R07763, EC 1.1.1.100). Catalysed by 3-oxoacyl-[acyl-carrier protein] reductase: An03g02840, An07g01830, An12g05100, An16g04520.
  Hexadecanoic acid <=> Palmitoyl-CoA. Palmitoyl-CoA + H2O <=> CoA + Hexadecanoic acid (R01274, EC 3.1.2.22). Catalysed by palmitoyl-protein thioesterase: An09g04580.
  Retinol <=> Retinal. Retinol + NAD+ <=> Retinal + NADH + H+ (R02124, EC 1.1.1.1). Catalysed by S-(hydroxymethyl)glutathione dehydrogenase / alcohol dehydrogenase: An10g00510; alcohol dehydrogenase, propanol-preferring: An01g12170, An02g02870, An08g09750, An11g04150, An13g00950, An14g02160, An16g00400, adhA (An17g01530).
  Hexadecanoyl-[acp] <=> Palmitoyl-CoA. Hexadecanoyl-[acp] + CoA <=> Palmitoyl-CoA + Acyl-carrier protein (R10700, EC 2.3.1.86). Catalysed by fatty acid synthase subunit beta, fungi type: An08g10860, An09g01740, An12g01990.
  Malonyl-CoA <=> Very-long-chain 3-oxoacyl-CoA. Very-long-chain acyl-CoA + Malonyl-CoA <=> Very-long-chain 3-oxoacyl-CoA + CO2 + CoA (R10825, EC 2.3.1.199). Catalysed by fatty acid elongase 3: An02g09910.
  Acetoacetyl-CoA <=> Acetoacetate. Succinyl-CoA + Acetoacetate <=> Succinate + Acetoacetyl-CoA (R00410, EC 2.8.3.5). Catalysed by 3-oxoacid CoA-transferase: An01g00200, An01g03000, An06g01370.
  Acetoacetyl-CoA <=> Acetoacetate. ATP + Acetoacetate + CoA <=> AMP + Diphosphate + Acetoacetyl-CoA (R01357, EC 6.2.1.16). Catalysed by acetoacetyl-CoA synthetase: An08g04090, An08g09260.
  Acetoacetyl-CoA <=> (S)-3-Hydroxybutanoyl-CoA. (S)-3-Hydroxybutanoyl-CoA + NADP+ <=> Acetoacetyl-CoA + NADPH + H+ (R01976, EC 1.1.1.157). Catalysed by 3-hydroxybutyryl-CoA dehydrogenase: An14g00430.
  Episterol <=> 5,7,24(28)-Ergostatrienol. Episterol + 2 Ferrocytochrome b5 + Oxygen + 2 H+ <=> 5,7,24(28)-Ergostatrienol + 2 Ferricytochrome b5 + 2 H2O (R07505). Catalysed by Delta7-sterol 5-desaturase: An15g00150, An16g02930.
  3-Oxopropanoate <=> beta-Alanine. beta-Alanine + 2-Oxoglutarate <=> 3-Oxopropanoate + L-Glutamate (R00908, EC 2.6.1.19). Catalysed by 4-aminobutyrate aminotransferase / (S)-3-amino-2-methylpropionate transaminase: An17g00910.
  Propanoyl-CoA <=> 2-Methylacetoacetyl-CoA. Propanoyl-CoA + Acetyl-CoA <=> CoA + 2-Methylacetoacetyl-CoA (R00927, EC 2.3.1.16). Catalysed by acetyl-CoA acyltransferase 1: An02g03320, An04g05720, An08g05400, An13g00590.
  Propanoyl-CoA <=> Enzyme N6-(S-propyldihydrolipoyl)lysine. Propanoyl-CoA + Enzyme N6-(dihydrolipoyl)lysine <=> CoA + Enzyme N6-(S-propyldihydrolipoyl)lysine (R10998, EC 2.3.1.168). Catalysed by 2-oxoisovalerate dehydrogenase E2 component (dihydrolipoyl transacylase): An09g02710.
  2,5-Dichloro-4-oxohex-2-enedioate <=> 2,5-Dichloro-carboxymethylenebut-2-en-4-olide. 2,5-Dichloro-carboxymethylenebut-2-en-4-olide + H2O <=> 2,5-Dichloro-4-oxohex-2-enedioate (R06835, EC 3.1.1.45). Catalysed by carboxymethylenebutenolidase: An07g09680, An08g08300.
  L-Glutamate <=> L-Glutamine. L-Glutamine + H2O <=> L-Glutamate + Ammonia (R00256, EC 6.3.5.5). Catalysed by carbamoyl-phosphate synthase large subunit: An16g04970; carbamoyl-phosphate synthase small subunit: An17g00820; carbamoyl-phosphate synthase / aspartate carbamoyltransferase: An08g07420.
  2-Oxoglutaramate <=> 2-Oxoglutarate. 2-Oxoglutaramate + H2O <=> 2-Oxoglutarate + Ammonia (R00269, EC 3.5.1.3). Catalysed by omega-amidase: An08g10150.
  2-Oxoglutarate <=> L-Glutamate. 2 L-Glutamate + NAD+ <=> L-Glutamine + 2-Oxoglutarate + NADH + H+ (R00093, EC 1.4.1.14). Catalysed by glutamate synthase (NADH): An07g09920.
  L-Glutamate <=> (S)-1-Pyrroline-5-carboxylate. (S)-1-Pyrroline-5-carboxylate + NAD+ + 2 H2O <=> L-Glutamate + NADH + H+ (R00707, EC 1.2.1.88). Catalysed by 1-pyrroline-5-carboxylate dehydrogenase: An02g02290, An07g05000, An11g06140.
  2-Oxoglutarate <=> L-Glutamate. L-Glutamate + NAD+ + H2O <=> 2-Oxoglutarate + Ammonia + NADH + H+ (R00243, EC 1.4.1.2). Catalysed by glutamate dehydrogenase: An02g14590.
  Glycine + 2-Oxoglutarate <=> Glyoxylate + L-Glutamate. Glycine + H2O + Oxygen <=> Glyoxylate + Ammonia + Hydrogen peroxide (R00366, EC 1.4.3.3). Catalysed by D-amino-acid oxidase: An01g02430, An06g02340, An14g05380.
  (4R)-4-Hydroxy-2-oxoglutarate <=> L-erythro-4-Hydroxyglutamate. L-erythro-4-Hydroxyglutamate + 2-Oxoglutarate <=> (4R)-4-Hydroxy-2-oxoglutarate + L-Glutamate (R05052, EC 2.6.1.1). Catalysed by aspartate aminotransferase, cytoplasmic: An09g02390, An12g07870, An16g05570; aspartate aminotransferase, mitochondrial: An04g06380.
  L-erythro-4-Hydroxyglutamate <=> L-1-Pyrroline-3-hydroxy-5-carboxylate. L-1-Pyrroline-3-hydroxy-5-carboxylate + NAD+ + 2 H2O <=> L-erythro-4-Hydroxyglutamate + NADH + H+ (R04444, EC 1.2.1.88). Catalysed by 1-pyrroline-5-carboxylate dehydrogenase: An02g02290, An07g05000, An11g06140.
  L-erythro-4-Hydroxyglutamate <=> L-1-Pyrroline-3-hydroxy-5-carboxylate. L-1-Pyrroline-3-hydroxy-5-carboxylate + NADP+ + 2 H2O <=> L-erythro-4-Hydroxyglutamate + NADPH + H+ (R04445, EC 1.2.1.88). Catalysed by 1-pyrroline-5-carboxylate dehydrogenase: An02g02290, An07g05000, An11g06140.
  L-erythro-4-Hydroxyglutamate <=> L-4-Hydroxyglutamate semialdehyde. L-erythro-4-Hydroxyglutamate + NADH + H+ <=> L-4-Hydroxyglutamate semialdehyde + NAD+ + H2O (R05051, EC 1.2.1.88). Catalysed by 1-pyrroline-5-carboxylate dehydrogenase: An02g02290, An07g05000, An11g06140.
  L-Serine + Glyoxylate <=> Glycine + Hydroxypyruvate. L-Serine + Pyruvate <=> Hydroxypyruvate + L-Alanine (R00585, EC 2.6.1.51). Catalysed by alanine-glyoxylate transaminase / serine-glyoxylate transaminase / serine-pyruvate transaminase: An08g01000.
  Pyridoxine <=> Pyridoxine phosphate. ATP + Pyridoxine <=> ADP + Pyridoxine phosphate (R01909, EC 2.7.1.35). Catalysed by pyridoxine kinase: An01g05050.
